Fatty acid elongation in an organism or community that the file does not name
Subsystem of AAA044O16 (celawson87/reverseEcology), a genome-scale metabolic model of an organism or community that the file does not name. It holds 12 reactions and 4 genes.
The model file names no subsystems; reactions are grouped by the subsystem or pathway that their identifiers have in BiGG, VMH, KEGG or MetaCyc, so a group may be only a fragment of its pathway.

reaction | equation | compartment | EC | gene rule | PMID
(S)-3-Hydroxytetradecanoyl-CoA hydro-lyase | (S)-3-Hydroxytetradecanoyl-CoA ⇌ H2O + (2E)-Tetradecenoyl-CoA | cytosol | 4.2.1.17, 4.2.1.74 | AAA044O16_CDS_2648 or AAA044O16_CDS_622 or AAA044O16_CDS_2007 | -
Lauroyl-CoA:acetyl-CoA C-acyltransferase | Lauroyl-CoA + Acetyl-CoA ⇌ CoA + 3-Oxotetradecanoyl-CoA | cytosol | 2.3.1.16 | AAA044O16_CDS_2625 | -
(S)-Hydroxydecanoyl-CoA hydro-lyase | (S)-Hydroxydecanoyl-CoA ⇌ H2O + (2E)-Decenoyl-CoA | cytosol | 4.2.1.17, 4.2.1.74 | AAA044O16_CDS_2648 or AAA044O16_CDS_622 or AAA044O16_CDS_2007 | -
(S)-3-Hydroxydodecanoyl-CoA hydro-lyase | (S)-3-Hydroxydodecanoyl-CoA ⇌ (2E)-Dodecenoyl-CoA + H2O | cytosol | 4.2.1.17, 4.2.1.74 | AAA044O16_CDS_2648 or AAA044O16_CDS_622 or AAA044O16_CDS_2007 | -
Hexanoyl-CoA:acetyl-CoA C-acyltransferase | Hexanoyl-CoA + Acetyl-CoA ⇌ 3-Oxooctanoyl-CoA + CoA | cytosol | 2.3.1.16 | AAA044O16_CDS_2625 | -
(S)-Hydroxyhexanoyl-CoA hydro-lyase | (S)-Hydroxyhexanoyl-CoA ⇌ H2O + (2E)-Hexenoyl-CoA | cytosol | 4.2.1.-, 4.2.1.17, 4.2.1.74 | AAA044O16_CDS_2648 or AAA044O16_CDS_622 or AAA044O16_CDS_2007 | -
myristoyl-CoA:acetylCoA C-myristoyltransferase | Myristoyl-CoA + Acetyl-CoA ⇌ 3-Oxopalmitoyl-CoA + CoA | cytosol | 2.3.1.155, 2.3.1.16 | AAA044O16_CDS_2625 | -
Acetyl-CoA:acetyl-CoA C-acetyltransferase | Butyryl-CoA + Acetyl-CoA ⇌ CoA + 3-Oxohexanoyl-CoA | cytosol | 2.3.1.16, 2.3.1.9 | AAA044O16_CDS_2625 | -
(S)-3-Hydroxyhexadecanoyl-CoA hydro-lyase | (S)-3-Hydroxyhexadecanoyl-CoA ⇌ H2O + (2E)-Hexadecenoyl-CoA | cytosol | 4.2.1.17, 4.2.1.74 | AAA044O16_CDS_2648 or AAA044O16_CDS_622 or AAA044O16_CDS_2007 | -
Decanoyl-CoA:acetyl-CoA C-acyltransferase | Decanoyl-CoA + Acetyl-CoA ⇌ 3-Oxododecanoyl-CoA + CoA | cytosol | 2.3.1.16 | AAA044O16_CDS_2625 | -
(S)-Hydroxyoctanoyl-CoA hydro-lyase | (S)-Hydroxyoctanoyl-CoA ⇌ H2O + (2E)-Octenoyl-CoA | cytosol | 4.2.1.17, 4.2.1.74 | AAA044O16_CDS_2648 or AAA044O16_CDS_622 or AAA044O16_CDS_2007 | -
Octanoyl-CoA:acetyl-CoA C-acyltransferase | Octanoyl-CoA + Acetyl-CoA ⇌ 3-Oxodecanoyl-CoA + CoA | cytosol | 2.3.1.16 | AAA044O16_CDS_2625 | -

Genes: AAA044O16_CDS_2648, AAA044O16_CDS_622, AAA044O16_CDS_2007, AAA044O16_CDS_2625